AGORA 1.03 Clostridium sartagoforme AAU1: Thiamine metabolism
Organism: Clostridium sartagoforme AAU1
4 reactions and 9 genes.

- ATP + L-cysteine + 1-deoxy-D-xylulose 5-phosphate + L-tyrosine → 4-Hydroxy-benzyl alcohol + 4-Methyl-5-(2-phosphoethyl)-thiazole + L-alanine + AMP + CO2 + H2O + H+ + Diphosphate in the cytosol. thiazole phosphate synthesis, encoded by unknown gene and (g.31085.CDS.1988 or g.31085.CDS.1903 or g.31085.CDS.2602 or g.31085.CDS.1974 or g.31085.CDS.3501 or g.31085.CDS.2998) and unknown genes.
- ATP + Thiamin → AMP + H+ + Thiamine diphosphate in the cytosol. Thiamin Pyrophosphokinase (Ec 2.7.6.2), encoded by g.31085.CDS.355.
- H2O + Thiamin → 4-Amino-5-hydroxymethyl-2-methylpyrimidine + 4-Methyl-5-(2-hydroxyethyl)-thiazole + H+ in the cytosol. thiaminase (EC 3.5.99.2), encoded by g.31085.CDS.549.
- 4-Methyl-5-(2-hydroxyethyl)-thiazole + ATP → 4-Methyl-5-(2-phosphoethyl)-thiazole + ADP + H+ in the cytosol. hydroxyethylthiazole kinase (EC 2.7.1.50), encoded by g.31085.CDS.3743.